ecModel_batch (SysBioChalmers/EnzymeConstrained_humanModels): Arachidonic acid metabolism (part 5 of 5)
Organism: Homo sapiens
979 reactions and 100 genes.

- 2.2694e-06 prot_P24903 [extracellular] + pmet_HMR_0991_REV [cytosol] → 15(S)-HPETE [cytosol]. (reversible) (No25), encoded by CYP2F1.
- 2.2694e-06 prot_Q16696 [extracellular] + pmet_HMR_0991_REV [cytosol] → 15(S)-HPETE [cytosol]. (reversible) (No26), encoded by CYP2A13.
- 2.2694e-06 prot_P20853 [extracellular] + pmet_HMR_0991_REV [cytosol] → 15(S)-HPETE [cytosol]. (reversible) (No27), encoded by CYP2A7.
- 6.5669e-06 prot_P11509 [extracellular] + pmet_HMR_0991_REV [cytosol] → 15(S)-HPETE [cytosol]. (reversible) (No28), encoded by CYP2A6.
- 15H-11,12-EETA + H2O → pmet_HMR_0992_REV in the cytosol. (reversible) (arm), encoded by CYP3A43 or CYP2D6 or CYP3A5 or CYP2C18 or CYP2E1 or CYP2J2 or CYP19A1 or CYP1B1 or CYP2C9 or CYP2C8 or CYP1A1 or CYP1A2 or CYP4B1 or CYP2U1 or CYP3A4 or CYP3A7 or CYP2C19 or CYP2S1 or CYP4F11 or CYP4Z1 or CYP4F12 or CYP4X1 or CYP4F8 or CYP2B6 or CYP2F1 or CYP2A13 or CYP2A7 or CYP2A6.
- 2.2694e-06 prot_Q9HB55 [extracellular] + pmet_HMR_0992_REV [cytosol] → 11,12,15-THETA [cytosol]. (reversible) (No1), encoded by CYP3A43.
- 11,12,15-THETA → pmet_HMR_0992 in the cytosol. (arm), encoded by CYP3A43 or CYP2D6 or CYP3A5 or CYP2C18 or CYP2E1 or CYP2J2 or CYP19A1 or CYP1B1 or CYP2C9 or CYP2C8 or CYP1A1 or CYP1A2 or CYP4B1 or CYP2U1 or CYP3A4 or CYP3A7 or CYP2C19 or CYP2S1 or CYP4F11 or CYP4Z1 or CYP4F12 or CYP4X1 or CYP4F8 or CYP2B6 or CYP2F1 or CYP2A13 or CYP2A7 or CYP2A6.
- 2.2694e-06 prot_Q9HB55 [extracellular] + pmet_HMR_0992 [cytosol] → 15H-11,12-EETA [cytosol] + H2O [cytosol]. (No1), encoded by CYP3A43.
- 2.2694e-06 prot_P10635 [extracellular] + pmet_HMR_0992 [cytosol] → 15H-11,12-EETA [cytosol] + H2O [cytosol]. (No2), encoded by CYP2D6.
- 2.2694e-06 prot_P20815 [extracellular] + pmet_HMR_0992 [cytosol] → 15H-11,12-EETA [cytosol] + H2O [cytosol]. (No3), encoded by CYP3A5.
- 2.2694e-06 prot_P33260 [extracellular] + pmet_HMR_0992 [cytosol] → 15H-11,12-EETA [cytosol] + H2O [cytosol]. (No4), encoded by CYP2C18.
- 6.5669e-06 prot_P05181 [extracellular] + pmet_HMR_0992 [cytosol] → 15H-11,12-EETA [cytosol] + H2O [cytosol]. (No5), encoded by CYP2E1.
- 2.2694e-06 prot_P51589 [extracellular] + pmet_HMR_0992 [cytosol] → 15H-11,12-EETA [cytosol] + H2O [cytosol]. (No6), encoded by CYP2J2.
- 5.3163e-06 prot_P11511 [extracellular] + pmet_HMR_0992 [cytosol] → 15H-11,12-EETA [cytosol] + H2O [cytosol]. (No7), encoded by CYP19A1.
- 2.2694e-06 prot_Q16678 [extracellular] + pmet_HMR_0992 [cytosol] → 15H-11,12-EETA [cytosol] + H2O [cytosol]. (No8), encoded by CYP1B1.
- 6.5669e-06 prot_P11712 [extracellular] + pmet_HMR_0992 [cytosol] → 15H-11,12-EETA [cytosol] + H2O [cytosol]. (No9), encoded by CYP2C9.
- 2.2694e-06 prot_P10632 [extracellular] + pmet_HMR_0992 [cytosol] → 15H-11,12-EETA [cytosol] + H2O [cytosol]. (No10), encoded by CYP2C8.
- 2.2694e-06 prot_P04798 [extracellular] + pmet_HMR_0992 [cytosol] → 15H-11,12-EETA [cytosol] + H2O [cytosol]. (No11), encoded by CYP1A1.
- 2.2694e-06 prot_P05177 [extracellular] + pmet_HMR_0992 [cytosol] → 15H-11,12-EETA [cytosol] + H2O [cytosol]. (No12), encoded by CYP1A2.
- 2.2694e-06 prot_P13584 [extracellular] + pmet_HMR_0992 [cytosol] → 15H-11,12-EETA [cytosol] + H2O [cytosol]. (No13), encoded by CYP4B1.
- 2.2694e-06 prot_Q7Z449 [extracellular] + pmet_HMR_0992 [cytosol] → 15H-11,12-EETA [cytosol] + H2O [cytosol]. (No14), encoded by CYP2U1.
- 6.5669e-06 prot_P08684 [extracellular] + pmet_HMR_0992 [cytosol] → 15H-11,12-EETA [cytosol] + H2O [cytosol]. (No15), encoded by CYP3A4.
- 2.2694e-06 prot_P24462 [extracellular] + pmet_HMR_0992 [cytosol] → 15H-11,12-EETA [cytosol] + H2O [cytosol]. (No16), encoded by CYP3A7.
- 6.5669e-06 prot_P33261 [extracellular] + pmet_HMR_0992 [cytosol] → 15H-11,12-EETA [cytosol] + H2O [cytosol]. (No17), encoded by CYP2C19.
- 2.2694e-06 prot_Q96SQ9 [extracellular] + pmet_HMR_0992 [cytosol] → 15H-11,12-EETA [cytosol] + H2O [cytosol]. (No18), encoded by CYP2S1.
- 6.5669e-06 prot_Q9HBI6 [extracellular] + pmet_HMR_0992 [cytosol] → 15H-11,12-EETA [cytosol] + H2O [cytosol]. (No19), encoded by CYP4F11.
- 2.2694e-06 prot_Q86W10 [extracellular] + pmet_HMR_0992 [cytosol] → 15H-11,12-EETA [cytosol] + H2O [cytosol]. (No20), encoded by CYP4Z1.
- 2.2694e-06 prot_Q9HCS2 [extracellular] + pmet_HMR_0992 [cytosol] → 15H-11,12-EETA [cytosol] + H2O [cytosol]. (No21), encoded by CYP4F12.
- 2.2694e-06 prot_Q8N118 [extracellular] + pmet_HMR_0992 [cytosol] → 15H-11,12-EETA [cytosol] + H2O [cytosol]. (No22), encoded by CYP4X1.
- 2.2694e-06 prot_P98187 [extracellular] + pmet_HMR_0992 [cytosol] → 15H-11,12-EETA [cytosol] + H2O [cytosol]. (No23), encoded by CYP4F8.
- 6.5669e-06 prot_P20813 [extracellular] + pmet_HMR_0992 [cytosol] → 15H-11,12-EETA [cytosol] + H2O [cytosol]. (No24), encoded by CYP2B6.
- 2.2694e-06 prot_P24903 [extracellular] + pmet_HMR_0992 [cytosol] → 15H-11,12-EETA [cytosol] + H2O [cytosol]. (No25), encoded by CYP2F1.
- 2.2694e-06 prot_Q16696 [extracellular] + pmet_HMR_0992 [cytosol] → 15H-11,12-EETA [cytosol] + H2O [cytosol]. (No26), encoded by CYP2A13.
- 2.2694e-06 prot_P20853 [extracellular] + pmet_HMR_0992 [cytosol] → 15H-11,12-EETA [cytosol] + H2O [cytosol]. (No27), encoded by CYP2A7.
- 6.5669e-06 prot_P11509 [extracellular] + pmet_HMR_0992 [cytosol] → 15H-11,12-EETA [cytosol] + H2O [cytosol]. (No28), encoded by CYP2A6.
- 2.2694e-06 prot_P10635 [extracellular] + pmet_HMR_0992_REV [cytosol] → 11,12,15-THETA [cytosol]. (reversible) (No2), encoded by CYP2D6.
- 2.2694e-06 prot_P20815 [extracellular] + pmet_HMR_0992_REV [cytosol] → 11,12,15-THETA [cytosol]. (reversible) (No3), encoded by CYP3A5.
- 2.2694e-06 prot_P33260 [extracellular] + pmet_HMR_0992_REV [cytosol] → 11,12,15-THETA [cytosol]. (reversible) (No4), encoded by CYP2C18.
- 6.5669e-06 prot_P05181 [extracellular] + pmet_HMR_0992_REV [cytosol] → 11,12,15-THETA [cytosol]. (reversible) (No5), encoded by CYP2E1.
- 2.2694e-06 prot_P51589 [extracellular] + pmet_HMR_0992_REV [cytosol] → 11,12,15-THETA [cytosol]. (reversible) (No6), encoded by CYP2J2.
- 5.3163e-06 prot_P11511 [extracellular] + pmet_HMR_0992_REV [cytosol] → 11,12,15-THETA [cytosol]. (reversible) (No7), encoded by CYP19A1.
- 2.2694e-06 prot_Q16678 [extracellular] + pmet_HMR_0992_REV [cytosol] → 11,12,15-THETA [cytosol]. (reversible) (No8), encoded by CYP1B1.
- 6.5669e-06 prot_P11712 [extracellular] + pmet_HMR_0992_REV [cytosol] → 11,12,15-THETA [cytosol]. (reversible) (No9), encoded by CYP2C9.
- 2.2694e-06 prot_P10632 [extracellular] + pmet_HMR_0992_REV [cytosol] → 11,12,15-THETA [cytosol]. (reversible) (No10), encoded by CYP2C8.
- 2.2694e-06 prot_P04798 [extracellular] + pmet_HMR_0992_REV [cytosol] → 11,12,15-THETA [cytosol]. (reversible) (No11), encoded by CYP1A1.
- 2.2694e-06 prot_P05177 [extracellular] + pmet_HMR_0992_REV [cytosol] → 11,12,15-THETA [cytosol]. (reversible) (No12), encoded by CYP1A2.
- 2.2694e-06 prot_P13584 [extracellular] + pmet_HMR_0992_REV [cytosol] → 11,12,15-THETA [cytosol]. (reversible) (No13), encoded by CYP4B1.
- 2.2694e-06 prot_Q7Z449 [extracellular] + pmet_HMR_0992_REV [cytosol] → 11,12,15-THETA [cytosol]. (reversible) (No14), encoded by CYP2U1.
- 6.5669e-06 prot_P08684 [extracellular] + pmet_HMR_0992_REV [cytosol] → 11,12,15-THETA [cytosol]. (reversible) (No15), encoded by CYP3A4.
- 2.2694e-06 prot_P24462 [extracellular] + pmet_HMR_0992_REV [cytosol] → 11,12,15-THETA [cytosol]. (reversible) (No16), encoded by CYP3A7.
- 6.5669e-06 prot_P33261 [extracellular] + pmet_HMR_0992_REV [cytosol] → 11,12,15-THETA [cytosol]. (reversible) (No17), encoded by CYP2C19.
- 2.2694e-06 prot_Q96SQ9 [extracellular] + pmet_HMR_0992_REV [cytosol] → 11,12,15-THETA [cytosol]. (reversible) (No18), encoded by CYP2S1.
- 6.5669e-06 prot_Q9HBI6 [extracellular] + pmet_HMR_0992_REV [cytosol] → 11,12,15-THETA [cytosol]. (reversible) (No19), encoded by CYP4F11.
- 2.2694e-06 prot_Q86W10 [extracellular] + pmet_HMR_0992_REV [cytosol] → 11,12,15-THETA [cytosol]. (reversible) (No20), encoded by CYP4Z1.
- 2.2694e-06 prot_Q9HCS2 [extracellular] + pmet_HMR_0992_REV [cytosol] → 11,12,15-THETA [cytosol]. (reversible) (No21), encoded by CYP4F12.
- 2.2694e-06 prot_Q8N118 [extracellular] + pmet_HMR_0992_REV [cytosol] → 11,12,15-THETA [cytosol]. (reversible) (No22), encoded by CYP4X1.
- 2.2694e-06 prot_P98187 [extracellular] + pmet_HMR_0992_REV [cytosol] → 11,12,15-THETA [cytosol]. (reversible) (No23), encoded by CYP4F8.
- 6.5669e-06 prot_P20813 [extracellular] + pmet_HMR_0992_REV [cytosol] → 11,12,15-THETA [cytosol]. (reversible) (No24), encoded by CYP2B6.
- 2.2694e-06 prot_P24903 [extracellular] + pmet_HMR_0992_REV [cytosol] → 11,12,15-THETA [cytosol]. (reversible) (No25), encoded by CYP2F1.
- 2.2694e-06 prot_Q16696 [extracellular] + pmet_HMR_0992_REV [cytosol] → 11,12,15-THETA [cytosol]. (reversible) (No26), encoded by CYP2A13.
- 2.2694e-06 prot_P20853 [extracellular] + pmet_HMR_0992_REV [cytosol] → 11,12,15-THETA [cytosol]. (reversible) (No27), encoded by CYP2A7.
- 6.5669e-06 prot_P11509 [extracellular] + pmet_HMR_0992_REV [cytosol] → 11,12,15-THETA [cytosol]. (reversible) (No28), encoded by CYP2A6.
- 2.2694e-06 prot_P10635 [extracellular] + pmet_HMR_0991 [cytosol] → 15H-11,12-EETA [cytosol]. (No2), encoded by CYP2D6.
- 2.2694e-06 prot_P20815 [extracellular] + pmet_HMR_0991 [cytosol] → 15H-11,12-EETA [cytosol]. (No3), encoded by CYP3A5.
- 2.2694e-06 prot_P33260 [extracellular] + pmet_HMR_0991 [cytosol] → 15H-11,12-EETA [cytosol]. (No4), encoded by CYP2C18.
- 6.5669e-06 prot_P05181 [extracellular] + pmet_HMR_0991 [cytosol] → 15H-11,12-EETA [cytosol]. (No5), encoded by CYP2E1.
- 2.2694e-06 prot_P51589 [extracellular] + pmet_HMR_0991 [cytosol] → 15H-11,12-EETA [cytosol]. (No6), encoded by CYP2J2.
- 5.3163e-06 prot_P11511 [extracellular] + pmet_HMR_0991 [cytosol] → 15H-11,12-EETA [cytosol]. (No7), encoded by CYP19A1.
- 2.2694e-06 prot_Q16678 [extracellular] + pmet_HMR_0991 [cytosol] → 15H-11,12-EETA [cytosol]. (No8), encoded by CYP1B1.
- 6.5669e-06 prot_P11712 [extracellular] + pmet_HMR_0991 [cytosol] → 15H-11,12-EETA [cytosol]. (No9), encoded by CYP2C9.
- 2.2694e-06 prot_P10632 [extracellular] + pmet_HMR_0991 [cytosol] → 15H-11,12-EETA [cytosol]. (No10), encoded by CYP2C8.
- 2.2694e-06 prot_P04798 [extracellular] + pmet_HMR_0991 [cytosol] → 15H-11,12-EETA [cytosol]. (No11), encoded by CYP1A1.
- 2.2694e-06 prot_P05177 [extracellular] + pmet_HMR_0991 [cytosol] → 15H-11,12-EETA [cytosol]. (No12), encoded by CYP1A2.
- 2.2694e-06 prot_P13584 [extracellular] + pmet_HMR_0991 [cytosol] → 15H-11,12-EETA [cytosol]. (No13), encoded by CYP4B1.
- 2.2694e-06 prot_Q7Z449 [extracellular] + pmet_HMR_0991 [cytosol] → 15H-11,12-EETA [cytosol]. (No14), encoded by CYP2U1.
- 6.5669e-06 prot_P08684 [extracellular] + pmet_HMR_0991 [cytosol] → 15H-11,12-EETA [cytosol]. (No15), encoded by CYP3A4.
- 2.2694e-06 prot_P24462 [extracellular] + pmet_HMR_0991 [cytosol] → 15H-11,12-EETA [cytosol]. (No16), encoded by CYP3A7.
- 6.5669e-06 prot_P33261 [extracellular] + pmet_HMR_0991 [cytosol] → 15H-11,12-EETA [cytosol]. (No17), encoded by CYP2C19.
- 2.2694e-06 prot_Q96SQ9 [extracellular] + pmet_HMR_0991 [cytosol] → 15H-11,12-EETA [cytosol]. (No18), encoded by CYP2S1.
- 6.5669e-06 prot_Q9HBI6 [extracellular] + pmet_HMR_0991 [cytosol] → 15H-11,12-EETA [cytosol]. (No19), encoded by CYP4F11.
- 2.2694e-06 prot_Q86W10 [extracellular] + pmet_HMR_0991 [cytosol] → 15H-11,12-EETA [cytosol]. (No20), encoded by CYP4Z1.
- 2.2694e-06 prot_Q9HCS2 [extracellular] + pmet_HMR_0991 [cytosol] → 15H-11,12-EETA [cytosol]. (No21), encoded by CYP4F12.
- 2.2694e-06 prot_Q8N118 [extracellular] + pmet_HMR_0991 [cytosol] → 15H-11,12-EETA [cytosol]. (No22), encoded by CYP4X1.
- 2.2694e-06 prot_P98187 [extracellular] + pmet_HMR_0991 [cytosol] → 15H-11,12-EETA [cytosol]. (No23), encoded by CYP4F8.
- 6.5669e-06 prot_P20813 [extracellular] + pmet_HMR_0991 [cytosol] → 15H-11,12-EETA [cytosol]. (No24), encoded by CYP2B6.
- 2.2694e-06 prot_P24903 [extracellular] + pmet_HMR_0991 [cytosol] → 15H-11,12-EETA [cytosol]. (No25), encoded by CYP2F1.
- 2.2694e-06 prot_Q16696 [extracellular] + pmet_HMR_0991 [cytosol] → 15H-11,12-EETA [cytosol]. (No26), encoded by CYP2A13.
- 2.2694e-06 prot_P20853 [extracellular] + pmet_HMR_0991 [cytosol] → 15H-11,12-EETA [cytosol]. (No27), encoded by CYP2A7.
- 6.5669e-06 prot_P11509 [extracellular] + pmet_HMR_0991 [cytosol] → 15H-11,12-EETA [cytosol]. (No28), encoded by CYP2A6.
- (5S,6S)-epoxy-(15R)-hydroxy-ETE + H2O → pmet_HMR_1002 in the cytosol. (arm), encoded by EPHX2 or EPHX1.
- 5.5556e-05 prot_P34913 [extracellular] + pmet_HMR_1002 [cytosol] → 15-epi-lipoxin A4 [cytosol]. (No1), encoded by EPHX2.
- 15-epi-lipoxin A4 → pmet_HMR_1002_REV in the cytosol. (reversible) (arm), encoded by EPHX2 or EPHX1.
- 5.5556e-05 prot_P34913 [extracellular] + pmet_HMR_1002_REV [cytosol] → (5S,6S)-epoxy-(15R)-hydroxy-ETE [cytosol] + H2O [cytosol]. (reversible) (No1), encoded by EPHX2.
- (5S,6S)-epoxy-(15R)-hydroxy-ETE + H2O → pmet_HMR_1006 in the cytosol. (arm), encoded by EPHX2 or EPHX1.
- 5.5556e-05 prot_P34913 [extracellular] + pmet_HMR_1006 [cytosol] → 15-epi-lipoxin B4 [cytosol]. (No1), encoded by EPHX2.
- 15-epi-lipoxin B4 → pmet_HMR_1006_REV in the cytosol. (reversible) (arm), encoded by EPHX2 or EPHX1.
- 5.5556e-05 prot_P34913 [extracellular] + pmet_HMR_1006_REV [cytosol] → (5S,6S)-epoxy-(15R)-hydroxy-ETE [cytosol] + H2O [cytosol]. (reversible) (No1), encoded by EPHX2.
- 0.00020745 prot_P07099 [extracellular] + pmet_HMR_1006_REV [cytosol] → (5S,6S)-epoxy-(15R)-hydroxy-ETE [cytosol] + H2O [cytosol]. (reversible) (No2), encoded by EPHX1.
- 0.00020745 prot_P07099 [extracellular] + pmet_HMR_1006 [cytosol] → 15-epi-lipoxin B4 [cytosol]. (No2), encoded by EPHX1.
- 0.00020745 prot_P07099 [extracellular] + pmet_HMR_1002_REV [cytosol] → (5S,6S)-epoxy-(15R)-hydroxy-ETE [cytosol] + H2O [cytosol]. (reversible) (No2), encoded by EPHX1.
- 0.00020745 prot_P07099 [extracellular] + pmet_HMR_1002 [cytosol] → 15-epi-lipoxin A4 [cytosol]. (No2), encoded by EPHX1.
- (5S,6S)-epoxy-(15R)-hydroxy-ETE + H2O → pmet_HMR_1003 in the peroxisome. (arm), encoded by EPHX2 or EPHX1.
- 5.5556e-05 prot_P34913 [extracellular] + pmet_HMR_1003 [peroxisome] → 15-epi-lipoxin A4 [peroxisome]. (No1), encoded by EPHX2.
- 15-epi-lipoxin A4 → pmet_HMR_1003_REV in the peroxisome. (reversible) (arm), encoded by EPHX2 or EPHX1.
- 5.5556e-05 prot_P34913 [extracellular] + pmet_HMR_1003_REV [peroxisome] → (5S,6S)-epoxy-(15R)-hydroxy-ETE [peroxisome] + H2O [peroxisome]. (reversible) (No1), encoded by EPHX2.
- (5S,6S)-epoxy-(15R)-hydroxy-ETE + H2O → pmet_HMR_1007 in the peroxisome. (arm), encoded by EPHX2 or EPHX1.
- 5.5556e-05 prot_P34913 [extracellular] + pmet_HMR_1007 [peroxisome] → 15-epi-lipoxin B4 [peroxisome]. (No1), encoded by EPHX2.
- 15-epi-lipoxin B4 → pmet_HMR_1007_REV in the peroxisome. (reversible) (arm), encoded by EPHX2 or EPHX1.
- 5.5556e-05 prot_P34913 [extracellular] + pmet_HMR_1007_REV [peroxisome] → (5S,6S)-epoxy-(15R)-hydroxy-ETE [peroxisome] + H2O [peroxisome]. (reversible) (No1), encoded by EPHX2.
- 0.00020745 prot_P07099 [extracellular] + pmet_HMR_1007_REV [peroxisome] → (5S,6S)-epoxy-(15R)-hydroxy-ETE [peroxisome] + H2O [peroxisome]. (reversible) (No2), encoded by EPHX1.
- 0.00020745 prot_P07099 [extracellular] + pmet_HMR_1007 [peroxisome] → 15-epi-lipoxin B4 [peroxisome]. (No2), encoded by EPHX1.
- 0.00020745 prot_P07099 [extracellular] + pmet_HMR_1003_REV [peroxisome] → (5S,6S)-epoxy-(15R)-hydroxy-ETE [peroxisome] + H2O [peroxisome]. (reversible) (No2), encoded by EPHX1.
- 0.00020745 prot_P07099 [extracellular] + pmet_HMR_1003 [peroxisome] → 15-epi-lipoxin A4 [peroxisome]. (No2), encoded by EPHX1.
- (5S,6S)-epoxy-(15R)-hydroxy-ETE + H2O → pmet_HMR_1004 in the endoplasmic reticulum. (arm), encoded by EPHX2 or EPHX1.
- 5.5556e-05 prot_P34913 [extracellular] + pmet_HMR_1004 [endoplasmic reticulum] → 15-epi-lipoxin A4 [endoplasmic reticulum]. (No1), encoded by EPHX2.
- 15-epi-lipoxin A4 → pmet_HMR_1004_REV in the endoplasmic reticulum. (reversible) (arm), encoded by EPHX2 or EPHX1.
- 5.5556e-05 prot_P34913 [extracellular] + pmet_HMR_1004_REV [endoplasmic reticulum] → (5S,6S)-epoxy-(15R)-hydroxy-ETE [endoplasmic reticulum] + H2O [endoplasmic reticulum]. (reversible) (No1), encoded by EPHX2.
- (5S,6S)-epoxy-(15R)-hydroxy-ETE + H2O → pmet_HMR_1008 in the endoplasmic reticulum. (arm), encoded by EPHX2 or EPHX1.
- 5.5556e-05 prot_P34913 [extracellular] + pmet_HMR_1008 [endoplasmic reticulum] → 15-epi-lipoxin B4 [endoplasmic reticulum]. (No1), encoded by EPHX2.
- 15-epi-lipoxin B4 → pmet_HMR_1008_REV in the endoplasmic reticulum. (reversible) (arm), encoded by EPHX2 or EPHX1.
- 5.5556e-05 prot_P34913 [extracellular] + pmet_HMR_1008_REV [endoplasmic reticulum] → (5S,6S)-epoxy-(15R)-hydroxy-ETE [endoplasmic reticulum] + H2O [endoplasmic reticulum]. (reversible) (No1), encoded by EPHX2.
- 0.00020745 prot_P07099 [extracellular] + pmet_HMR_1008_REV [endoplasmic reticulum] → (5S,6S)-epoxy-(15R)-hydroxy-ETE [endoplasmic reticulum] + H2O [endoplasmic reticulum]. (reversible) (No2), encoded by EPHX1.
- 0.00020745 prot_P07099 [extracellular] + pmet_HMR_1008 [endoplasmic reticulum] → 15-epi-lipoxin B4 [endoplasmic reticulum]. (No2), encoded by EPHX1.
- 0.00020745 prot_P07099 [extracellular] + pmet_HMR_1004_REV [endoplasmic reticulum] → (5S,6S)-epoxy-(15R)-hydroxy-ETE [endoplasmic reticulum] + H2O [endoplasmic reticulum]. (reversible) (No2), encoded by EPHX1.
- 0.00020745 prot_P07099 [extracellular] + pmet_HMR_1004 [endoplasmic reticulum] → 15-epi-lipoxin A4 [endoplasmic reticulum]. (No2), encoded by EPHX1.
- 5,6-epoxytetraene + H2O → pmet_HMR_1020 in the cytosol. (arm), encoded by EPHX2 or EPHX1.
- 5.5556e-05 prot_P34913 [extracellular] + pmet_HMR_1020 [cytosol] → lipoxin B4 [cytosol]. (No1), encoded by EPHX2.
- lipoxin B4 → pmet_HMR_1020_REV in the cytosol. (reversible) (arm), encoded by EPHX2 or EPHX1.
- 5.5556e-05 prot_P34913 [extracellular] + pmet_HMR_1020_REV [cytosol] → 5,6-epoxytetraene [cytosol] + H2O [cytosol]. (reversible) (No1), encoded by EPHX2.
- 5,6-epoxytetraene + H2O → pmet_HMR_1025 in the cytosol. (arm), encoded by EPHX2 or EPHX1.
- 5.5556e-05 prot_P34913 [extracellular] + pmet_HMR_1025 [cytosol] → lipoxin A4 [cytosol]. (No1), encoded by EPHX2.
- lipoxin A4 → pmet_HMR_1025_REV in the cytosol. (reversible) (arm), encoded by EPHX2 or EPHX1.
- 5.5556e-05 prot_P34913 [extracellular] + pmet_HMR_1025_REV [cytosol] → 5,6-epoxytetraene [cytosol] + H2O [cytosol]. (reversible) (No1), encoded by EPHX2.
- 0.00020745 prot_P07099 [extracellular] + pmet_HMR_1025_REV [cytosol] → 5,6-epoxytetraene [cytosol] + H2O [cytosol]. (reversible) (No2), encoded by EPHX1.
- 0.00020745 prot_P07099 [extracellular] + pmet_HMR_1025 [cytosol] → lipoxin A4 [cytosol]. (No2), encoded by EPHX1.
- 0.00020745 prot_P07099 [extracellular] + pmet_HMR_1020_REV [cytosol] → 5,6-epoxytetraene [cytosol] + H2O [cytosol]. (reversible) (No2), encoded by EPHX1.
- 0.00020745 prot_P07099 [extracellular] + pmet_HMR_1020 [cytosol] → lipoxin B4 [cytosol]. (No2), encoded by EPHX1.
- 12(S)-HPETE → pmet_HMR_1045 in the extracellular. (arm), encoded by GPX7 or PRDX6 or GPX8 or GPX4 or GPX2 or GPX6 or GPX3 or GPX5 or GPX1.
- 4.1459e-07 prot_Q96SL4 + pmet_HMR_1045 → hepoxilin A3 in the extracellular. (No1), encoded by GPX7.
- hepoxilin A3 → pmet_HMR_1045_REV in the extracellular. (reversible) (arm), encoded by GPX7 or PRDX6 or GPX8 or GPX4 or GPX2 or GPX6 or GPX3 or GPX5 or GPX1.
- 4.1459e-07 prot_Q96SL4 + pmet_HMR_1045_REV → 12(S)-HPETE in the extracellular. (reversible) (No1), encoded by GPX7.
- 1.3275e-08 prot_P30041 + pmet_HMR_1045_REV → 12(S)-HPETE in the extracellular. (reversible) (No2), encoded by PRDX6.
- 4.1459e-07 prot_Q8TED1 + pmet_HMR_1045_REV → 12(S)-HPETE in the extracellular. (reversible) (No3), encoded by GPX8.
- 3.0525e-06 prot_P36969 + pmet_HMR_1045_REV → 12(S)-HPETE in the extracellular. (reversible) (No4), encoded by GPX4.
- 4.1459e-07 prot_P18283 + pmet_HMR_1045_REV → 12(S)-HPETE in the extracellular. (reversible) (No5), encoded by GPX2.
- 4.1459e-07 prot_P59796 + pmet_HMR_1045_REV → 12(S)-HPETE in the extracellular. (reversible) (No6), encoded by GPX6.
- 4.1459e-07 prot_P22352 + pmet_HMR_1045_REV → 12(S)-HPETE in the extracellular. (reversible) (No7), encoded by GPX3.
- 4.1459e-07 prot_O75715 + pmet_HMR_1045_REV → 12(S)-HPETE in the extracellular. (reversible) (No8), encoded by GPX5.
- 4.1459e-07 prot_P07203 + pmet_HMR_1045_REV → 12(S)-HPETE in the extracellular. (reversible) (No9), encoded by GPX1.
- 1.3275e-08 prot_P30041 + pmet_HMR_1045 → hepoxilin A3 in the extracellular. (No2), encoded by PRDX6.
- 4.1459e-07 prot_Q8TED1 + pmet_HMR_1045 → hepoxilin A3 in the extracellular. (No3), encoded by GPX8.
- 3.0525e-06 prot_P36969 + pmet_HMR_1045 → hepoxilin A3 in the extracellular. (No4), encoded by GPX4.
- 4.1459e-07 prot_P18283 + pmet_HMR_1045 → hepoxilin A3 in the extracellular. (No5), encoded by GPX2.
- 4.1459e-07 prot_P59796 + pmet_HMR_1045 → hepoxilin A3 in the extracellular. (No6), encoded by GPX6.
- 4.1459e-07 prot_P22352 + pmet_HMR_1045 → hepoxilin A3 in the extracellular. (No7), encoded by GPX3.
- 4.1459e-07 prot_O75715 + pmet_HMR_1045 → hepoxilin A3 in the extracellular. (No8), encoded by GPX5.
- 4.1459e-07 prot_P07203 + pmet_HMR_1045 → hepoxilin A3 in the extracellular. (No9), encoded by GPX1.
- 12(S)-HPETE → pmet_HMR_1048 in the peroxisome. (arm), encoded by GPX7 or PRDX6 or GPX8 or GPX4 or GPX2 or GPX6 or GPX3 or GPX5 or GPX1.
- 4.1459e-07 prot_Q96SL4 [extracellular] + pmet_HMR_1048 [peroxisome] → hepoxilin A3 [peroxisome]. (No1), encoded by GPX7.
- GSH + hepoxilin A3 → pmet_HMR_1054 in the peroxisome. (arm), encoded by MGST1 or GSTO2 or GSTP1 or MGST2 or GSTT2 or GSTZ1 or GSTT2B or GSTM1 or GSTM5 or GSTM3 or MGST3 or PTGES or GSTO1 or HPGDS or GSTM4 or GSTA4 or GSTA3 or GSTA5 or GSTK1 or GSTM2 or GSTA1 or GSTA2.
- 2.0276e-07 prot_P10620 [extracellular] + pmet_HMR_1054 [peroxisome] → hepoxilin A3-c [peroxisome]. (No1), encoded by MGST1.
- hepoxilin A3-c → pmet_HMR_1054_REV in the peroxisome. (reversible) (arm), encoded by MGST1 or GSTO2 or GSTP1 or MGST2 or GSTT2 or GSTZ1 or GSTT2B or GSTM1 or GSTM5 or GSTM3 or MGST3 or PTGES or GSTO1 or HPGDS or GSTM4 or GSTA4 or GSTA3 or GSTA5 or GSTK1 or GSTM2 or GSTA1 or GSTA2.
- 2.8935e-08 prot_P10620 [extracellular] + pmet_HMR_1054_REV [peroxisome] → GSH [peroxisome] + hepoxilin A3 [peroxisome]. (reversible) (No1), encoded by MGST1.
- H2O + hepoxilin A3 → pmet_HMR_1058 in the peroxisome. (arm), encoded by EPHX2 or EPHX1.
- 5.5556e-05 prot_P34913 [extracellular] + pmet_HMR_1058 [peroxisome] → trioxilin A3 [peroxisome]. (No1), encoded by EPHX2.
- trioxilin A3 → pmet_HMR_1058_REV in the peroxisome. (reversible) (arm), encoded by EPHX2 or EPHX1.
- 5.5556e-05 prot_P34913 [extracellular] + pmet_HMR_1058_REV [peroxisome] → H2O [peroxisome] + hepoxilin A3 [peroxisome]. (reversible) (No1), encoded by EPHX2.
- hepoxilin A3 → pmet_HMR_1048_REV in the peroxisome. (reversible) (arm), encoded by GPX7 or PRDX6 or GPX8 or GPX4 or GPX2 or GPX6 or GPX3 or GPX5 or GPX1.
- 4.1459e-07 prot_Q96SL4 [extracellular] + pmet_HMR_1048_REV [peroxisome] → 12(S)-HPETE [peroxisome]. (reversible) (No1), encoded by GPX7.
- 1.3275e-08 prot_P30041 [extracellular] + pmet_HMR_1048_REV [peroxisome] → 12(S)-HPETE [peroxisome]. (reversible) (No2), encoded by PRDX6.
- 4.1459e-07 prot_Q8TED1 [extracellular] + pmet_HMR_1048_REV [peroxisome] → 12(S)-HPETE [peroxisome]. (reversible) (No3), encoded by GPX8.
- 3.0525e-06 prot_P36969 [extracellular] + pmet_HMR_1048_REV [peroxisome] → 12(S)-HPETE [peroxisome]. (reversible) (No4), encoded by GPX4.
- 4.1459e-07 prot_P18283 [extracellular] + pmet_HMR_1048_REV [peroxisome] → 12(S)-HPETE [peroxisome]. (reversible) (No5), encoded by GPX2.
- 4.1459e-07 prot_P59796 [extracellular] + pmet_HMR_1048_REV [peroxisome] → 12(S)-HPETE [peroxisome]. (reversible) (No6), encoded by GPX6.
- 4.1459e-07 prot_P22352 [extracellular] + pmet_HMR_1048_REV [peroxisome] → 12(S)-HPETE [peroxisome]. (reversible) (No7), encoded by GPX3.
- 4.1459e-07 prot_O75715 [extracellular] + pmet_HMR_1048_REV [peroxisome] → 12(S)-HPETE [peroxisome]. (reversible) (No8), encoded by GPX5.
- 4.1459e-07 prot_P07203 [extracellular] + pmet_HMR_1048_REV [peroxisome] → 12(S)-HPETE [peroxisome]. (reversible) (No9), encoded by GPX1.
- 0.00020745 prot_P07099 [extracellular] + pmet_HMR_1058_REV [peroxisome] → H2O [peroxisome] + hepoxilin A3 [peroxisome]. (reversible) (No2), encoded by EPHX1.
- 0.00020745 prot_P07099 [extracellular] + pmet_HMR_1058 [peroxisome] → trioxilin A3 [peroxisome]. (No2), encoded by EPHX1.
- 2.8935e-08 prot_Q9H4Y5 [extracellular] + pmet_HMR_1054_REV [peroxisome] → GSH [peroxisome] + hepoxilin A3 [peroxisome]. (reversible) (No2), encoded by GSTO2.
- 2.8935e-08 prot_P09211 [extracellular] + pmet_HMR_1054_REV [peroxisome] → GSH [peroxisome] + hepoxilin A3 [peroxisome]. (reversible) (No3), encoded by GSTP1.
- 2.8935e-08 prot_Q99735 [extracellular] + pmet_HMR_1054_REV [peroxisome] → GSH [peroxisome] + hepoxilin A3 [peroxisome]. (reversible) (No4), encoded by MGST2.
- 2.8935e-08 prot_O43708 [extracellular] + pmet_HMR_1054_REV [peroxisome] → GSH [peroxisome] + hepoxilin A3 [peroxisome]. (reversible) (No5), encoded by GSTZ1.
- 2.8935e-08 prot_P0CG30 [extracellular] + pmet_HMR_1054_REV [peroxisome] → GSH [peroxisome] + hepoxilin A3 [peroxisome]. (reversible) (No6), encoded by GSTT2B.
- 2.8935e-08 prot_P09488 [extracellular] + pmet_HMR_1054_REV [peroxisome] → GSH [peroxisome] + hepoxilin A3 [peroxisome]. (reversible) (No7), encoded by GSTM1.
- 2.8935e-08 prot_P46439 [extracellular] + pmet_HMR_1054_REV [peroxisome] → GSH [peroxisome] + hepoxilin A3 [peroxisome]. (reversible) (No8), encoded by GSTM5.
- 2.8935e-08 prot_P21266 [extracellular] + pmet_HMR_1054_REV [peroxisome] → GSH [peroxisome] + hepoxilin A3 [peroxisome]. (reversible) (No9), encoded by GSTM3.
- 2.8935e-08 prot_O14880 [extracellular] + pmet_HMR_1054_REV [peroxisome] → GSH [peroxisome] + hepoxilin A3 [peroxisome]. (reversible) (No10), encoded by MGST3.
- 3.7037e-06 prot_O14684 [extracellular] + pmet_HMR_1054_REV [peroxisome] → GSH [peroxisome] + hepoxilin A3 [peroxisome]. (reversible) (No11), encoded by PTGES.
- 2.8935e-08 prot_P78417 [extracellular] + pmet_HMR_1054_REV [peroxisome] → GSH [peroxisome] + hepoxilin A3 [peroxisome]. (reversible) (No12), encoded by GSTO1.
- 2.8935e-08 prot_O60760 [extracellular] + pmet_HMR_1054_REV [peroxisome] → GSH [peroxisome] + hepoxilin A3 [peroxisome]. (reversible) (No13), encoded by HPGDS.
- 2.8935e-08 prot_Q03013 [extracellular] + pmet_HMR_1054_REV [peroxisome] → GSH [peroxisome] + hepoxilin A3 [peroxisome]. (reversible) (No14), encoded by GSTM4.
- 2.8935e-08 prot_O15217 [extracellular] + pmet_HMR_1054_REV [peroxisome] → GSH [peroxisome] + hepoxilin A3 [peroxisome]. (reversible) (No15), encoded by GSTA4.
- 2.8935e-08 prot_Q16772 [extracellular] + pmet_HMR_1054_REV [peroxisome] → GSH [peroxisome] + hepoxilin A3 [peroxisome]. (reversible) (No16), encoded by GSTA3.
- 2.8935e-08 prot_Q7RTV2 [extracellular] + pmet_HMR_1054_REV [peroxisome] → GSH [peroxisome] + hepoxilin A3 [peroxisome]. (reversible) (No17), encoded by GSTA5.
- 2.8935e-08 prot_Q9Y2Q3 [extracellular] + pmet_HMR_1054_REV [peroxisome] → GSH [peroxisome] + hepoxilin A3 [peroxisome]. (reversible) (No18), encoded by GSTK1.
- 2.8935e-08 prot_P28161 [extracellular] + pmet_HMR_1054_REV [peroxisome] → GSH [peroxisome] + hepoxilin A3 [peroxisome]. (reversible) (No19), encoded by GSTM2.
- 2.8935e-08 prot_P08263 [extracellular] + pmet_HMR_1054_REV [peroxisome] → GSH [peroxisome] + hepoxilin A3 [peroxisome]. (reversible) (No20), encoded by GSTA1.
- 2.8935e-08 prot_P09210 [extracellular] + pmet_HMR_1054_REV [peroxisome] → GSH [peroxisome] + hepoxilin A3 [peroxisome]. (reversible) (No21), encoded by GSTA2.
- 2.0276e-07 prot_Q9H4Y5 [extracellular] + pmet_HMR_1054 [peroxisome] → hepoxilin A3-c [peroxisome]. (No2), encoded by GSTO2.
- 2.0276e-07 prot_P09211 [extracellular] + pmet_HMR_1054 [peroxisome] → hepoxilin A3-c [peroxisome]. (No3), encoded by GSTP1.
- 2.0276e-07 prot_Q99735 [extracellular] + pmet_HMR_1054 [peroxisome] → hepoxilin A3-c [peroxisome]. (No4), encoded by MGST2.
- 2.0276e-07 prot_O43708 [extracellular] + pmet_HMR_1054 [peroxisome] → hepoxilin A3-c [peroxisome]. (No5), encoded by GSTZ1.
- 2.0276e-07 prot_P0CG30 [extracellular] + pmet_HMR_1054 [peroxisome] → hepoxilin A3-c [peroxisome]. (No6), encoded by GSTT2B.
- 2.0276e-07 prot_P09488 [extracellular] + pmet_HMR_1054 [peroxisome] → hepoxilin A3-c [peroxisome]. (No7), encoded by GSTM1.
- 2.0276e-07 prot_P46439 [extracellular] + pmet_HMR_1054 [peroxisome] → hepoxilin A3-c [peroxisome]. (No8), encoded by GSTM5.
- 2.0276e-07 prot_P21266 [extracellular] + pmet_HMR_1054 [peroxisome] → hepoxilin A3-c [peroxisome]. (No9), encoded by GSTM3.
- 2.0276e-07 prot_O14880 [extracellular] + pmet_HMR_1054 [peroxisome] → hepoxilin A3-c [peroxisome]. (No10), encoded by MGST3.
- 3.7037e-06 prot_O14684 [extracellular] + pmet_HMR_1054 [peroxisome] → hepoxilin A3-c [peroxisome]. (No11), encoded by PTGES.
- 2.0276e-07 prot_P78417 [extracellular] + pmet_HMR_1054 [peroxisome] → hepoxilin A3-c [peroxisome]. (No12), encoded by GSTO1.
- 2.0276e-07 prot_O60760 [extracellular] + pmet_HMR_1054 [peroxisome] → hepoxilin A3-c [peroxisome]. (No13), encoded by HPGDS.
- 2.0276e-07 prot_Q03013 [extracellular] + pmet_HMR_1054 [peroxisome] → hepoxilin A3-c [peroxisome]. (No14), encoded by GSTM4.
- 2.0276e-07 prot_O15217 [extracellular] + pmet_HMR_1054 [peroxisome] → hepoxilin A3-c [peroxisome]. (No15), encoded by GSTA4.
- 2.0276e-07 prot_Q16772 [extracellular] + pmet_HMR_1054 [peroxisome] → hepoxilin A3-c [peroxisome]. (No16), encoded by GSTA3.
- 2.0276e-07 prot_Q7RTV2 [extracellular] + pmet_HMR_1054 [peroxisome] → hepoxilin A3-c [peroxisome]. (No17), encoded by GSTA5.
- 2.0276e-07 prot_Q9Y2Q3 [extracellular] + pmet_HMR_1054 [peroxisome] → hepoxilin A3-c [peroxisome]. (No18), encoded by GSTK1.
- 2.0276e-07 prot_P28161 [extracellular] + pmet_HMR_1054 [peroxisome] → hepoxilin A3-c [peroxisome]. (No19), encoded by GSTM2.
- 2.0276e-07 prot_P08263 [extracellular] + pmet_HMR_1054 [peroxisome] → hepoxilin A3-c [peroxisome]. (No20), encoded by GSTA1.
- 2.0276e-07 prot_P09210 [extracellular] + pmet_HMR_1054 [peroxisome] → hepoxilin A3-c [peroxisome]. (No21), encoded by GSTA2.
- 1.3275e-08 prot_P30041 [extracellular] + pmet_HMR_1048 [peroxisome] → hepoxilin A3 [peroxisome]. (No2), encoded by PRDX6.
- 4.1459e-07 prot_Q8TED1 [extracellular] + pmet_HMR_1048 [peroxisome] → hepoxilin A3 [peroxisome]. (No3), encoded by GPX8.
- 3.0525e-06 prot_P36969 [extracellular] + pmet_HMR_1048 [peroxisome] → hepoxilin A3 [peroxisome]. (No4), encoded by GPX4.
- 4.1459e-07 prot_P18283 [extracellular] + pmet_HMR_1048 [peroxisome] → hepoxilin A3 [peroxisome]. (No5), encoded by GPX2.
- 4.1459e-07 prot_P59796 [extracellular] + pmet_HMR_1048 [peroxisome] → hepoxilin A3 [peroxisome]. (No6), encoded by GPX6.
- 4.1459e-07 prot_P22352 [extracellular] + pmet_HMR_1048 [peroxisome] → hepoxilin A3 [peroxisome]. (No7), encoded by GPX3.
- 4.1459e-07 prot_O75715 [extracellular] + pmet_HMR_1048 [peroxisome] → hepoxilin A3 [peroxisome]. (No8), encoded by GPX5.
- 4.1459e-07 prot_P07203 [extracellular] + pmet_HMR_1048 [peroxisome] → hepoxilin A3 [peroxisome]. (No9), encoded by GPX1.